AGORA2 Sarcina nov ERR171270: Glutamate metabolism
Organism: Sarcina nov ERR171270
5 reactions and 11 genes.

1. glutamate racemase (GLUR), EC 5.1.1.3
   D-Glutamate <=> L-glutamate  (cytosol)
   Genes: ERR171270.contigs.RAST.CDS.776
   MetaNetX MNXR31606

2. Glutamine Synthetase (GLNS), EC 6.3.1.2
   ATP + L-glutamate + Ammonium => ADP + L-glutamine + H+ + phosphate  (cytosol)
   Genes: ERR171270.contigs.RAST.CDS.775 or ERR171270.contigs.RAST.CDS.1063 or ERR171270.contigs.RAST.CDS.1061
   Rhea 16172; KEGG R00253; MetaNetX MNXR100024

3. glutaminase (GLUN), EC 1.4.1.13, 1.4.7.1, 3.5.1.2, 3.5.1.38, 4.3.3.6, 6.3.4.2, 6.3.5.2, 6.3.5.4, 6.3.5.5
   L-glutamine + H2O => L-glutamate + Ammonium  (cytosol)
   Genes: ERR171270.contigs.RAST.CDS.2851 or ERR171270.contigs.RAST.CDS.1637
   Rhea 15892; KEGG R00256; MetaNetX MNXR100030

4. glutamate dehydrogenase (NADP) (GLUDy), EC 1.4.1.4
   L-glutamate + H2O + NADP+ <=> 2-Oxoglutarate + H+ + NADPH + Ammonium  (cytosol)
   Genes: ERR171270.contigs.RAST.CDS.2644
   MetaNetX MNXR82980

5. L-Glutamate:NADP+ oxidoreductase (transaminating) (GLUOX), EC 1.4.1.13
   2 L-glutamate + NADP+ <=> 2-Oxoglutarate + L-glutamine + H+ + NADPH  (cytosol)
   Genes: (ERR171270.contigs.RAST.CDS.829 or ERR171270.contigs.RAST.CDS.1506) and (ERR171270.contigs.RAST.CDS.1505 or ERR171270.contigs.RAST.CDS.997)
   MetaNetX MNXR31609